adenine and adenosine salvage I in an organism or community that the file does not name
Subsystem of GCA_023347275.1 (dienerlab/2026_strain_course), a genome-scale metabolic model of an organism or community that the file does not name. It holds 15 reactions and 5 genes.

- Phosphate + Adenosine <-> Adenine + Ribose 1-phosphate in the cytosol. Adenosine:phosphate alpha-D-ribosyltransferase (EC 2.4.2.1), encoded by CP094468_1_1636 or CP094468_1_1674 or CP094468_1_1819.
- PRPP + Adenine -> PPi + H+ + AMP in the cytosol. AMP:diphosphate phospho-D-ribosyltransferase (EC 2.4.2.8), encoded by CP094468_1_1712.
- Phosphate + Deoxyadenosine <-> Adenine + deoxyribose-1-phosphate in the cytosol. Deoxyadenosine:orthophosphate ribosyltransferase (EC 2.4.2.1), encoded by CP094468_1_1636 or CP094468_1_1674 or CP094468_1_1819.
- Phosphate + Deoxyguanosine <-> Guanine + deoxyribose-1-phosphate in the cytosol. Deoxyguanosine:orthophosphate ribosyltransferase (EC 2.4.2.2, 2.4.2.4), encoded by CP094468_1_1636 or CP094468_1_1674 or CP094468_1_1813 or CP094468_1_1819.
- PRPP + Guanine -> PPi + H+ + GMP in the cytosol. GMP:diphosphate 5-phospho-alpha-D-ribosyltransferase (EC 2.4.2.22), encoded by CP094468_1_1712.
- Phosphate + Guanosine <-> Ribose 1-phosphate + Guanine in the cytosol. guanosine:phosphate alpha-D-ribosyltransferase (EC 2.4.2.1), encoded by CP094468_1_1636 or CP094468_1_1674 or CP094468_1_1819.
- Phosphate + Inosine <-> Ribose 1-phosphate + HYXN in the cytosol. inosine:phosphate alpha-D-ribosyltransferase (EC 2.4.2.1), encoded by CP094468_1_1636 or CP094468_1_1674 or CP094468_1_1819.
- Phosphate + Deoxyinosine <-> HYXN + deoxyribose-1-phosphate in the cytosol. Deoxyinosine:orthophosphate ribosyltransferase (EC 2.4.2.2, 2.4.2.4), encoded by CP094468_1_1636 or CP094468_1_1674 or CP094468_1_1813 or CP094468_1_1819.
- Phosphate + Deoxyuridine <-> Uracil + deoxyribose-1-phosphate in the cytosol. deoxyuridine:orthophosphate 2-deoxy-D-ribosyltransferase (EC 2.4.2.2, 2.4.2.4), encoded by CP094468_1_1636 or CP094468_1_1674 or CP094468_1_1813 or CP094468_1_1819.
- Phosphate + Nebularine <-> Ribose 1-phosphate + Purine in the cytosol. purine-nucleoside:phosphate ribosyltransferase (EC 2.4.2.1), encoded by CP094468_1_1636 or CP094468_1_1674 or CP094468_1_1819.
- Phosphate + N-Ribosylnicotinamide -> H+ + Ribose 1-phosphate + Nicotinamide in the cytosol. N-Ribosylnicotinamide:orthophosphate ribosyltransferase (EC 2.4.2.1), encoded by CP094468_1_1636 or CP094468_1_1674 or CP094468_1_1819.
- Phosphate + Nicotinate D-ribonucleoside -> H+ + Ribose 1-phosphate + Niacin in the cytosol. Nicotinate D-ribonucleoside:orthophosphate ribosyltransferase (EC 2.4.2.1), encoded by CP094468_1_1636 or CP094468_1_1674 or CP094468_1_1819.
- Phosphate + Xanthosine -> Ribose 1-phosphate + XAN in the cytosol. Xanthosine:orthophosphate ribosyltransferase (EC 2.4.2.1), encoded by CP094468_1_1636 or CP094468_1_1674 or CP094468_1_1819.
- PRPP + 5-Amino-4-imidazolecarboxyamide -> PPi + H+ + AICAR in the cytosol. 1-(5'-Phosphoribosyl)-5-amino-4-imidazolecarboxamide:pyrophosphate phosphoribosyltransferase (EC 2.4.2.7), no gene assigned.
- PPi + H+ + AICAR <-> PRPP + C04051 in the cytosol. adenine phosphoribosyltransferase (EC 2.4.2.7), no gene assigned.

Genes: CP094468_1_1712, CP094468_1_1636, CP094468_1_1674, CP094468_1_1819, CP094468_1_1813